Lactobacillus gasseri ATCC 33323 (idlip/cg-pipeline): Phenylalanine metabolism
Organism: Lactobacillus gasseri ATCC 33323 = JCM 1131
7 reactions and 1 gene.

reaction | equation | compartment | EC | gene rule | PMID
3-deoxy-D-arabino-heptulosonate 7-phosphate synthetase | D-Erythrose 4-phosphate + H2O + Phosphoenolpyruvate => 2-Dehydro-3-deoxy-D-arabino-heptonate 7-phosphate + phosphate | cytoplasm | 4.1.2.15 | - | -
3-dehydroquinate synthase | 2-Dehydro-3-deoxy-D-arabino-heptonate 7-phosphate => 3-Dehydroquinate + phosphate | cytoplasm | 4.2.3.4 | - | -
3-dehydroquinate dehydratase, irreversible | 3-Dehydroquinate => 3-Dehydroshikimate + H2O | cytoplasm | 4.2.1.10 | 324831.17.peg.1717 | -
shikimate dehydrogenase | 3-Dehydroshikimate + H+ + NADPH <=> NADP+ + Shikimate | cytoplasm | 1.1.1.25 | - | -
shikimate kinase | ATP + Shikimate => ADP + H+ + Shikimate 5-phosphate | cytoplasm | 2.7.1.71 | - | -
3-phosphoshikimate 1-carboxyvinyltransferase | Phosphoenolpyruvate + Shikimate 5-phosphate <=> 5-O-(1-Carboxyvinyl)-3-phosphoshikimate + phosphate | cytoplasm | 2.5.1.19 | - | -
chorismate synthase | 5-O-(1-Carboxyvinyl)-3-phosphoshikimate => chorismate + phosphate | cytoplasm | 4.2.3.5 | - | -